A KEGG organism pathway
Organism: Tardiphaga sp. vice154 (Prokaryotes > Bacteria > Alphaproteobacteria > Tardiphaga)
Projected from a reference pathway through KEGG orthologs, so not all of it need apply to this organism.
Only part of this genome's gene assignments is listed here.

Interactions and regulation (reference wiring, genes placed by orthology):
- Key: -> activation, -| inhibition, => induced expression, =| repressed expression, --- binding, -+- dissociation, ..> indirect effect, -/- lost interaction, ... state change.
- lpxA -> KDO2-lipid A

Genes:
- lpxA (FIU28_12715): UDP-N-acetylglucosamine acyltransferase [K00677; EC 2.3.1.129]
- FIU28_13700: AMIN domain-containing protein [K01448; EC 3.5.1.28]
- FIU28_03265: efflux RND transporter periplasmic adaptor subunit [K03585]
- FIU28_21515: efflux RND transporter periplasmic adaptor subunit [K03585]
- FIU28_22800: efflux RND transporter periplasmic adaptor subunit [K03585]

This pathway is Cationic antimicrobial peptide (CAMP) resistance - Tardiphaga sp. vice154.
KEGG pathway tarv01503
Class: Human Diseases > Drug resistance: antimicrobial

Cationic antimicrobial peptides (CAMPs) play an important role in host defense against microbial infection and are key components of the innate immune response. These are found among all classes of life ranging from prokaryotes to humans. In addition to the natural peptides, thousands of synthetic variants have been produced. CAMPs weaken the integrity of the bacterial inner and outer membranes and subsequently kill bacterial cells. On the other hand, bacteria have developed a number of mechanisms against CAMPs. These resistance mechanisms include decreased affinity to CAMPs by substitution of anionic cell surface constituents with cationic molecules; biosynthesis and crosslinking of cell envelope components; external trapping mechanisms that bind or neutralize the CAMPs by direct secretion of proteins, or the release of CAMPs binding molecules from the host cell surface; membrane efflux pumps; and production of peptidases.
